Model Exported from COBRA Toolbox (emilpaulitz/PCM): MetaCyc:salicylate biosynthesis I
Organism: an organism or community that the file does not name
4 reactions and 2 genes.

1. chorismate hydroxymutase
   2 H+, proton + Chorismate -> Isochorismate  (chloroplast)
   Genes: ATBay_0_1G27690

2. chorismate hydroxymutase (reversible)
   Isochorismate -> 2 H+, proton + Chorismate  (chloroplast)
   Genes: ATBay_0_1G27690

3. chorismate hydroxymutase
   2 H+, proton + Chorismate -> Isochorismate  (chloroplast)
   Genes: ATBay_0_1G67340

4. chorismate hydroxymutase (reversible)
   Isochorismate -> 2 H+, proton + Chorismate  (chloroplast)
   Genes: ATBay_0_1G67340

Genes: ATBay_0_1G27690, ATBay_0_1G67340